De Novo Triacylglycerol Biosynthesis TG(18:0/20:3(5Z,8Z,11Z)/20:4(5Z,8Z,11Z,14Z)) (SMP0074745, PW075761)

Organism: Bos taurus
Category: Metabolic

Reactions:
1. NADH + Dihydroxyacetone phosphate + Hydrogen Ion => NAD + Glycerol 3-phosphate; catalysed by Glycerol-3-phosphate dehydrogenase [NAD(+)], cytoplasmic (GPD1)
2. Stearoyl-CoA + Glycerol 3-phosphate => Coenzyme A + LPA(18:0/0:0); catalysed by Dihydroxyacetone phosphate acyltransferase (GNPAT)
3. Transport: LPA(18:0/0:0) [Mitochondrial Outer Membrane] => LPA(18:0/0:0) [Endoplasmic Reticulum Membrane]
4. LPA(18:0/0:0) + Meadoyl-CoA => Coenzyme A + PA(18:0/20:3(5Z,8Z,11Z)); catalysed by 1-acyl-sn-glycerol-3-phosphate acyltransferase alpha (AGPAT1)
5. Water + PA(18:0/20:3(5Z,8Z,11Z)) => DG(18:0/20:3(5Z,8Z,11Z)/0:0) + Phosphate; catalysed by Lipin 1 (LPIN1)
6. Arachidonyl-CoA + DG(18:0/20:3(5Z,8Z,11Z)/0:0) => Coenzyme A + TG(18:0/20:3(5Z,8Z,11Z)/20:4(5Z,8Z,11Z,14Z)); catalysed by Diacylglycerol O-acyltransferase 1 (DGAT1)

Linked pathways:
Glycolysis via Dihydroxyacetone phosphate

Proteins:
Glycerol-3-phosphate dehydrogenase [NAD(+)], cytoplasmic (GPD1, Q5EA88); Dihydroxyacetone phosphate acyltransferase (GNPAT, A4IF87); Lipin 1 (LPIN1, E1BPE8); Diacylglycerol O-acyltransferase 1 (DGAT1, Q8MK44); 1-acyl-sn-glycerol-3-phosphate acyltransferase alpha (AGPAT1, Q95JH2)

Metabolites:
Arachidonyl-CoA; Coenzyme A; DG(18:0/20:3(5Z,8Z,11Z)/0:0); Dihydroxyacetone phosphate; Glycerol 3-phosphate; Hydrogen Ion; LPA(18:0/0:0); Meadoyl-CoA; NAD; NADH; PA(18:0/20:3(5Z,8Z,11Z)); Phosphate; Stearoyl-CoA; TG(18:0/20:3(5Z,8Z,11Z)/20:4(5Z,8Z,11Z,14Z)); Water

Summary:
A triglyceride (TG, triacylglycerol, TAG, or triacylglyceride) is an ester derived from glycerol and three fatty acids. Triglycerides are the main constituents of body fat in humans and other animals, as well as vegetable fat. They are also present in the blood to enable the bidirectional transference of adipose fat and blood glucose from the liver, and are a major component of human skin oils (Wikipedia). De novo biosynthesis of triglycerides is also known as the phosphatidic acid pathway, and it is mainly associated with the liver and adipose tissue. All membrane-localized enzymes are coloured dark green in the image. First, dihydroxyacetone phosphate (or glycerone phosphate) from glycolysis is used by the cytosolic enzyme glycerol-3-phosphate dehydrogenase [NAD(+)] to synthesize sn-glycerol 3-phosphate. Second, the mitochondrial outer membrane enzyme glycerol-3-phosphate acyltransferase esterifies an acyl-group to the sn-1 position of sn-glycerol 3-phosphate to form 1-acyl-sn-glycerol 3-phosphate (lysophosphatidic acid or LPA). The next three steps are localized to the endoplasmic reticulum membrane. The enzyme 1-acyl-sn-glycerol-3-phosphate acyltransferase converts LPA into phosphatidic acid (1,2-diacyl-sn-glycerol 3-phosphate) by esterifying an acyl-group to the sn-2 position of the glycerol backbone. Next, magnesium-dependent phosphatidate phosphatase catalyzes the conversion of phosphatidic acid into diacylglycerol. Last, the enzyme diacylglycerol O-acyltransferase synthesizes triacylglycerol from diacylglycerol and a fatty acyl-CoA.